R_bromii_L263 (cumbof/muODE): PWY-8187
Organism: an organism or community that the file does not name
9 reactions and 3 genes.

- 2-Oxoglutarate + Ornithine <=> L-Glutamate + L-Glutamate5-semialdehyde in the cytosol. L-Ornithine:2-oxo-acid aminotransferase (EC 2.6.1.13), encoded by NZ_DS480327_1_39.
- L-Glutamate5-semialdehyde => H2O + H+ + 1-Pyrroline-5-carboxylate in the cytosol. L-glutamate 5-semialdehyde dehydratase (spontaneous), no gene assigned.
- 2 H+ + NADH + 1-Pyrroline-5-carboxylate => NAD + L-Proline in the cytosol. L-Proline:NAD+ 5-oxidoreductase (EC 1.5.1.2), encoded by NZ_DS480328_1_75.
- L-Proline + Ubiquinone-8 => H+ + 1-Pyrroline-5-carboxylate + Ubiquinol-8 in the cytosol. proline oxidase (EC 1.5.1.2), encoded by NZ_DS480328_1_75.
- 2 H+ + NADPH + 1-Pyrroline-5-carboxylate => NADP + L-Proline in the cytosol. L-Proline:NADP+ 5-oxidoreductase (EC 1.5.1.2), encoded by NZ_DS480328_1_75.
- 2-Oxoglutarate + Ornithine => H2O + H+ + L-Glutamate + 3,4-Dihydro-2H-Pyrrole-2-carboxylate in the cytosol. L-ornithine:2-oxoglutarate aminotransferase (EC 2.6.1.13), encoded by NZ_DS480327_1_39.
- Carbamoylphosphate + Ornithine => Phosphate + H+ + Citrulline in the cytosol. Carbamoyl-phosphate:L-ornithine carbamoyltransferase (EC 2.1.3.3), encoded by NZ_DS480312_1_470.
- NAD + trans-4-Hydroxy-L-proline => 2 H+ + NADH + 3-Hydroxy-L-1-pyrroline-5-carboxylate in the cytosol. trans-4-Hydroxy-L-proline:NAD+ 5-oxidoreductase (EC 1.5.1.2), encoded by NZ_DS480328_1_75.
- NADP + trans-4-Hydroxy-L-proline => 2 H+ + NADPH + 3-Hydroxy-L-1-pyrroline-5-carboxylate in the cytosol. trans-4-Hydroxy-L-proline:NADP+ 5-oxidoreductase (EC 1.5.1.2), encoded by NZ_DS480328_1_75.

Genes: NZ_DS480327_1_39, NZ_DS480328_1_75, NZ_DS480312_1_470